Generated by homology with MetaCyc database (JunGeng/Microbiota-D3): sucrose degradation I (sucrose phosphotransferase)
Organism: Clostridiales bacterium
3 reactions and 10 genes.

- Hpr-pi-phospho-L-histidines + sucrose → sucrose 6G-phosphate + -His- in the system. Enzyme IIscr (EC 2.7.1.211), encoded by WP_008716195.1 or WP_008716600.1 or WP_008724613.1.
- sucrose 6G-phosphate + H2O → beta-D-fructofuranose + beta-D-glucose 6-phosphate in the system. sucrose hydrolase;sucrase;sucrose-6-phosphate hydrolase, encoded by WP_008716599.1 or WP_008719042.1 or WP_008724611.1.
- ATP + beta-D-fructofuranose → ADP + beta-D-fructofuranose 6-phosphate + H+ in the system. fructokinase;ATP:D-fructose 6-phosphotransferase;manno(fructo)kinase (EC 2.7.1.4), encoded by WP_008719951.1 or WP_008721118.1 or WP_008725507.1 or WP_083795333.1.